A KEGG organism pathway
Organism: Cellulomonas fengjieae (Prokaryotes > Bacteria > Actinomycetota > Cellulomonas)
Projected from a reference pathway through KEGG orthologs, so not all of it need apply to this organism.

Reaction sequence 1:
1) alpha-D-Glucose => alpha-D-Glucose 6-phosphate. ATP + alpha-D-Glucose <=> ADP + alpha-D-Glucose 6-phosphate (R01786, EC 2.7.1.2). Catalysed by glucokinase: KG102_10280. Alternatively: Polyphosphate + alpha-D-Glucose <=> Polyphosphate + alpha-D-Glucose 6-phosphate (R02189, EC 2.7.1.63). Catalysed by polyphosphate glucokinase: KG102_10800, KG102_13285.
2) alpha-D-Glucose 6-phosphate <=> D-Fructose 6-phosphate (R13199, EC 5.3.1.9). Catalysed by glucose-6-phosphate isomerase: pgi (KG102_05585).
3) D-Fructose 6-phosphate => D-Fructose 1,6-bisphosphate. ATP + D-Fructose 6-phosphate <=> ADP + D-Fructose 1,6-bisphosphate (R00756, EC 2.7.1.11). Catalysed by ATP-dependent phosphofructokinase / diphosphate-dependent phosphofructokinase: KG102_08405.
4) D-Fructose 1,6-bisphosphate <=> Glycerone phosphate + D-Glyceraldehyde 3-phosphate (R01068, EC 4.1.2.13). Catalysed by fructose-bisphosphate aldolase, class II: KG102_00795, fbaA (KG102_14960).
5) Glycerone phosphate <=> D-Glyceraldehyde 3-phosphate. D-Glyceraldehyde 3-phosphate <=> Glycerone phosphate (R01015, EC 5.3.1.1). Catalysed by triosephosphate isomerase (TIM): tpiA (KG102_08505).
6) D-Glyceraldehyde 3-phosphate <=> 3-Phospho-D-glyceroyl phosphate. D-Glyceraldehyde 3-phosphate + Orthophosphate + NAD+ <=> 3-Phospho-D-glyceroyl phosphate + NADH + H+ (R01061, EC 1.2.1.12). Catalysed by glyceraldehyde 3-phosphate dehydrogenase (phosphorylating): gap (KG102_08495).
7) 3-Phospho-D-glyceroyl phosphate <=> 3-Phospho-D-glycerate. ATP + 3-Phospho-D-glycerate <=> ADP + 3-Phospho-D-glyceroyl phosphate (R01512, EC 2.7.2.3). Catalysed by phosphoglycerate kinase: KG102_08500.
8) 3-Phospho-D-glycerate <=> 2-Phospho-D-glycerate. 2-Phospho-D-glycerate <=> 3-Phospho-D-glycerate (R01518, EC 5.4.2.11). Catalysed by 2,3-bisphosphoglycerate-dependent phosphoglycerate mutase: KG102_01860.
9) 2-Phospho-D-glycerate <=> Phosphoenolpyruvate. 2-Phospho-D-glycerate <=> Phosphoenolpyruvate + H2O (R00658, EC 4.2.1.11). Catalysed by enolase 1/2/3: eno (KG102_03140).
10) Phosphoenolpyruvate => Pyruvate. ATP + Pyruvate <=> ADP + Phosphoenolpyruvate (R00200, EC 2.7.1.40). Catalysed by pyruvate kinase: pyk (KG102_07930).

Reaction sequence 2:
1) Acetyl-CoA + Oxaloacetate <=> Citrate. Citrate + CoA <=> Acetyl-CoA + H2O + Oxaloacetate (R00351, EC 2.3.3.1). Catalysed by citrate synthase: KG102_03540, KG102_05450.
2) Citrate => Isocitrate. Citrate <=> cis-Aconitate + H2O (R01325, EC 4.2.1.3). Catalysed by aconitate hydratase: acnA (KG102_10095). Then: Isocitrate <=> cis-Aconitate + H2O (R01900, EC 4.2.1.3). Catalysed by aconitate hydratase: acnA. Alternatively: Citrate <=> Isocitrate (R01324, EC 4.2.1.3). Catalysed by aconitate hydratase: acnA.
3) Isocitrate => 2-Oxoglutarate. Isocitrate + NADP+ <=> Oxalosuccinate + NADPH + H+ (R01899, EC 1.1.1.42). Catalysed by isocitrate dehydrogenase: KG102_12845. Then: Oxalosuccinate <=> 2-Oxoglutarate + CO2 (R00268, EC 1.1.1.42). Catalysed by isocitrate dehydrogenase: KG102_12845. Alternatively: Isocitrate + NADP+ <=> 2-Oxoglutarate + CO2 + NADPH + H+ (R00267, EC 1.1.1.42). Catalysed by isocitrate dehydrogenase: KG102_12845.
4) 2-Oxoglutarate + Enzyme N6-(lipoyl)lysine => [Dihydrolipoyllysine-residue succinyltransferase] S-succinyldihydrolipoyllysine. 2-Oxoglutarate + Thiamin diphosphate <=> 3-Carboxy-1-hydroxypropyl-ThPP + CO2 (R00621, EC 1.2.4.2). Catalysed by multifunctional 2-oxoglutarate metabolism enzyme: KG102_04720. Then: 3-Carboxy-1-hydroxypropyl-ThPP + Enzyme N6-(lipoyl)lysine <=> [Dihydrolipoyllysine-residue succinyltransferase] S-succinyldihydrolipoyllysine + Thiamin diphosphate (R03316, EC 1.2.4.2). Catalysed by multifunctional 2-oxoglutarate metabolism enzyme: KG102_04720. Alternatively: 2-Oxoglutarate + Enzyme N6-(lipoyl)lysine <=> [Dihydrolipoyllysine-residue succinyltransferase] S-succinyldihydrolipoyllysine + CO2 (R01700, EC 1.2.4.2). Catalysed by multifunctional 2-oxoglutarate metabolism enzyme: KG102_04720.
5) [Dihydrolipoyllysine-residue succinyltransferase] S-succinyldihydrolipoyllysine => Succinyl-CoA + Enzyme N6-(dihydrolipoyl)lysine. Succinyl-CoA + Enzyme N6-(dihydrolipoyl)lysine <=> CoA + [Dihydrolipoyllysine-residue succinyltransferase] S-succinyldihydrolipoyllysine (R02570, EC 2.3.1.61). Catalysed by multifunctional 2-oxoglutarate metabolism enzyme: KG102_04720.
6) Enzyme N6-(dihydrolipoyl)lysine => Enzyme N6-(lipoyl)lysine. Enzyme N6-(dihydrolipoyl)lysine + NAD+ <=> Enzyme N6-(lipoyl)lysine + NADH + H+ (R07618, EC 1.8.1.4). Catalysed by dihydrolipoyl dehydrogenase: lpdA (KG102_10470).
7) Succinyl-CoA <=> Succinate. ATP + Succinate + CoA <=> ADP + Orthophosphate + Succinyl-CoA (R00405, EC 6.2.1.5). Catalysed by succinyl-CoA synthetase alpha subunit: sucD (KG102_12885); succinyl-CoA synthetase beta subunit: sucC (KG102_12890).
8) Succinate <=> Fumarate. Quinone + Succinate <=> Hydroquinone + Fumarate (R02164, EC 1.3.5.1). Catalysed by succinate dehydrogenase flavoprotein subunit: KG102_03655, KG102_15175; succinate dehydrogenase iron-sulfur subunit: KG102_03650; succinate dehydrogenase cytochrome b subunit: sdhC (KG102_03665); succinate dehydrogenase membrane anchor subunit: sdhD (KG102_03660).
9) Fumarate <=> (S)-Malate. (S)-Malate <=> Fumarate + H2O (R01082, EC 4.2.1.2). Catalysed by fumarate hydratase, class II: KG102_03345.
10) (S)-Malate <=> Oxaloacetate. (S)-Malate + NAD+ <=> Oxaloacetate + NADH + H+ (R00342, EC 1.1.1.37). Catalysed by malate dehydrogenase: KG102_12840.

Reaction sequence 3:
1) D-Fructose 6-phosphate + D-Glyceraldehyde 3-phosphate <=> D-Erythrose 4-phosphate + D-Xylulose 5-phosphate (R01067, EC 2.2.1.1). Catalysed by transketolase: KG102_08540.
2) D-Erythrose 4-phosphate + D-Fructose 6-phosphate <=> Sedoheptulose 7-phosphate + D-Glyceraldehyde 3-phosphate. Sedoheptulose 7-phosphate + D-Glyceraldehyde 3-phosphate <=> D-Erythrose 4-phosphate + D-Fructose 6-phosphate (R08575, EC 2.2.1.2). Catalysed by transaldolase: tal (KG102_08535).
3) Sedoheptulose 7-phosphate + D-Glyceraldehyde 3-phosphate <=> D-Ribose 5-phosphate + D-Xylulose 5-phosphate (R01641, EC 2.2.1.1). Catalysed by transketolase: KG102_08540.
4) D-Xylulose 5-phosphate <=> D-Ribulose 5-phosphate. D-Ribulose 5-phosphate <=> D-Xylulose 5-phosphate (R01529, EC 5.1.3.1). Catalysed by ribulose-phosphate 3-epimerase: rpe (KG102_09175).
5) D-Ribulose 5-phosphate <=> D-Ribose 5-phosphate. D-Ribose 5-phosphate <=> D-Ribulose 5-phosphate (R01056, EC 5.3.1.6). Catalysed by ribose 5-phosphate isomerase B: KG102_05920.

Reaction sequence 4 (genes listed for only part of it):
1) Oxaloacetate + Propanoyl-CoA <=> 2-Methylcitrate. Reaction R00931. No gene is listed for this step.
2) 2-Methylcitrate => 2-Methyl-trans-aconitate. Reaction R11263. No gene is listed for this step.
3) 2-Methyl-trans-aconitate => (Z)-But-2-ene-1,2,3-tricarboxylate. Reaction R11264. No gene is listed for this step.
* Alternative to steps 2-3: 2-Methylcitrate => (Z)-But-2-ene-1,2,3-tricarboxylate. 2-Methylcitrate <=> (Z)-But-2-ene-1,2,3-tricarboxylate + H2O (R04424, EC 4.2.1.79). Catalysed by 2-methylcitrate dehydratase: KG102_05460.
4) (Z)-But-2-ene-1,2,3-tricarboxylate <=> (2S,3R)-3-Hydroxybutane-1,2,3-tricarboxylate. (2S,3R)-3-Hydroxybutane-1,2,3-tricarboxylate <=> (Z)-But-2-ene-1,2,3-tricarboxylate + H2O (R04425, EC 4.2.1.99). Catalysed by aconitate hydratase A / 2-methylisocitrate dehydratase: acnA.
5) (2S,3R)-3-Hydroxybutane-1,2,3-tricarboxylate <=> Succinate. (2S,3R)-3-Hydroxybutane-1,2,3-tricarboxylate <=> Pyruvate + Succinate (R00409, EC 4.1.3.30). Catalysed by isocitrate/methylisocitrate lyase: aceA (KG102_00265); methylisocitrate lyase: prpB (KG102_05455).
6) Succinate <=> Fumarate. Reaction R02164 (KG102_03655, KG102_15175, KG102_03650, sdhC, sdhD), as in step 8 of reaction sequence 2.
7) Fumarate <=> (S)-Malate. Reaction R01082 (KG102_03345), as in step 9 of reaction sequence 2.
8) (S)-Malate <=> Oxaloacetate. Reaction R00342 (KG102_12840), as in step 10 of reaction sequence 2.

Reaction sequence 5:
1) Acetyl-CoA + Oxaloacetate <=> Citrate. Reaction R00351 (KG102_03540, KG102_05450), as in step 1 of reaction sequence 2.
2) Citrate => cis-Aconitate. Reaction R01325 (acnA), as in step 2 of reaction sequence 2.
3) cis-Aconitate => Isocitrate. Reaction R01900 (acnA), as in step 2 of reaction sequence 2.
4) Isocitrate => Glyoxylate. Isocitrate <=> Succinate + Glyoxylate (R00479, EC 4.1.3.1). Catalysed by isocitrate/methylisocitrate lyase: aceA.
5) Acetyl-CoA + Glyoxylate <=> (S)-Malate. (S)-Malate + CoA <=> Acetyl-CoA + H2O + Glyoxylate (R00472, EC 2.3.3.9). Catalysed by malate synthase: aceB (KG102_00270).
6) (S)-Malate <=> Oxaloacetate. Reaction R00342 (KG102_12840), as in step 10 of reaction sequence 2.

Reaction sequence 6:
1) Glycine + Lipoylprotein <=> [Protein]-S8-aminomethyldihydrolipoyllysine + CO2 (R03425, EC 1.4.4.2). Catalysed by glycine cleavage system P protein (glycine dehydrogenase): gcvP (KG102_00375).
2) [Protein]-S8-aminomethyldihydrolipoyllysine + Tetrahydrofolate <=> Dihydrolipoylprotein + 5,10-Methylenetetrahydrofolate + Ammonia (R04125, EC 2.1.2.10). Catalysed by glycine cleavage system T protein (aminomethyltransferase): gcvT (KG102_00380).
3) Dihydrolipoylprotein => Lipoylprotein. Dihydrolipoylprotein + NAD+ <=> Lipoylprotein + NADH + H+ (R03815, EC 1.8.1.4). Catalysed by dihydrolipoyl dehydrogenase: lpdA.
4) From the substrate of step 2: Glycine + Tetrahydrofolate => Ammonia + 5,10-Methylenetetrahydrofolate. Glycine + Tetrahydrofolate + NAD+ <=> 5,10-Methylenetetrahydrofolate + Ammonia + CO2 + NADH + H+ (R01221, EC 1.4.1.27). Catalysed by glycine cleavage system P protein (glycine dehydrogenase): gcvP; dihydrolipoyl dehydrogenase: lpdA; glycine cleavage system T protein (aminomethyltransferase): gcvT; glycine cleavage system H protein: gcvH (KG102_00385).

Reaction sequence 7:
1) 3-Phospho-D-glycerate => 3-Phosphonooxypyruvate. 3-Phospho-D-glycerate + NAD+ <=> 3-Phosphonooxypyruvate + NADH + H+ (R01513, EC 1.1.1.95). Catalysed by D-3-phosphoglycerate dehydrogenase / 2-oxoglutarate reductase: serA (KG102_06985).
2) 3-Phosphonooxypyruvate => O-Phospho-L-serine. O-Phospho-L-serine + 2-Oxoglutarate <=> 3-Phosphonooxypyruvate + L-Glutamate (R04173, EC 2.6.1.52). Catalysed by phosphoserine aminotransferase: KG102_02525.
3) O-Phospho-L-serine => L-Serine. O-Phospho-L-serine + H2O <=> L-Serine + Orthophosphate (R00582, EC 3.1.3.3). Catalysed by phosphoserine phosphatase: serB (KG102_07570).

Reaction sequence 8:
1) L-Serine => O-Acetyl-L-serine. L-Serine + Acetyl-CoA <=> O-Acetyl-L-serine + CoA (R00586, EC 2.3.1.30). Catalysed by serine O-acetyltransferase: cysE (KG102_05990).
2) O-Acetyl-L-serine + Hydrogen sulfide => L-Cysteine. O-Acetyl-L-serine + Hydrogen sulfide <=> L-Cysteine + Acetate (R00897, EC 2.5.1.47). Catalysed by cysteine synthase: cysK (KG102_05995).

Reaction sequence 9:
1) Acetyl-CoA <=> Acetyl phosphate. Acetyl-CoA + Orthophosphate <=> CoA + Acetyl phosphate (R00230, EC 2.3.1.8). Catalysed by phosphate acetyltransferase: pta (KG102_13085).
2) Acetyl phosphate <=> Acetate. ATP + Acetate <=> ADP + Acetyl phosphate (R00315, EC 2.7.2.1). Catalysed by acetate kinase: KG102_13090.

Reaction sequence 10 (genes listed for only part of it):
1) beta-D-Glucose 6-phosphate => D-Glucono-1,5-lactone 6-phosphate. beta-D-Glucose 6-phosphate + NADP+ <=> D-Glucono-1,5-lactone 6-phosphate + NADPH + H+ (R02736, EC 1.1.1.363, 1.1.1.49). Catalysed by glucose-6-phosphate 1-dehydrogenase: KG102_00565, KG102_08530. Alternatively: beta-D-Glucose 6-phosphate + NAD+ <=> D-Glucono-1,5-lactone 6-phosphate + NADH + H+ (R10907, EC 1.1.1.363). Catalysed by glucose-6-phosphate 1-dehydrogenase: KG102_00565, KG102_08530.
2) D-Glucono-1,5-lactone 6-phosphate => 6-Phospho-D-gluconate. Reaction R02035. No gene is listed for this step.
3) 6-Phospho-D-gluconate => D-Ribulose 5-phosphate. 6-Phospho-D-gluconate + NADP+ <=> D-Ribulose 5-phosphate + CO2 + NADPH + H+ (R01528, EC 1.1.1.44). Catalysed by 6-phosphogluconate dehydrogenase: gnd (KG102_00015), gndA (KG102_10000). Alternatively: 6-Phospho-D-gluconate + NAD+ <=> D-Ribulose 5-phosphate + CO2 + NADH + H+ (R10221, EC 1.1.1.343). Catalysed by 6-phosphogluconate dehydrogenase: gnd, gndA.
4) D-Ribulose 5-phosphate <=> D-Xylulose 5-phosphate. Reaction R01529 (rpe), as in step 4 of reaction sequence 3.
5) From the product of step 3: D-Ribulose 5-phosphate <=> D-Ribose 5-phosphate. Reaction R01056 (KG102_05920), as in step 5 of reaction sequence 3.
6) D-Ribose 5-phosphate + D-Xylulose 5-phosphate <=> Sedoheptulose 7-phosphate + D-Glyceraldehyde 3-phosphate. Reaction R01641 (KG102_08540), as in step 3 of reaction sequence 3.
7) Sedoheptulose 7-phosphate + D-Glyceraldehyde 3-phosphate <=> D-Erythrose 4-phosphate + D-Fructose 6-phosphate. Reaction R08575 (tal), as in step 2 of reaction sequence 3.
8) D-Erythrose 4-phosphate + D-Xylulose 5-phosphate <=> D-Fructose 6-phosphate + D-Glyceraldehyde 3-phosphate. Reaction R01067 (KG102_08540), as in step 1 of reaction sequence 3.
9) D-Fructose 6-phosphate <=> alpha-D-Glucose 6-phosphate. Reaction R13199 (pgi), as in step 2 of reaction sequence 1.
10) alpha-D-Glucose 6-phosphate <=> beta-D-Glucose 6-phosphate (R02739, EC 5.3.1.9). Catalysed by glucose-6-phosphate isomerase: pgi.

Reaction sequence 11 (genes listed for only part of it):
1) D-Gluconic acid => 2-Dehydro-3-deoxy-D-gluconate. Reaction R01538. No gene is listed for this step.
2) 2-Dehydro-3-deoxy-D-gluconate => 2-Dehydro-3-deoxy-6-phospho-D-gluconate. ATP + 2-Dehydro-3-deoxy-D-gluconate <=> ADP + 2-Dehydro-3-deoxy-6-phospho-D-gluconate (R01541, EC 2.7.1.45). Catalysed by 2-dehydro-3-deoxygluconokinase: KG102_15165.
3) 2-Dehydro-3-deoxy-6-phospho-D-gluconate <=> D-Glyceraldehyde 3-phosphate + Pyruvate (R05605, EC 4.1.2.14). Catalysed by 2-dehydro-3-deoxyphosphogluconate aldolase / (4S)-4-hydroxy-2-oxoglutarate aldolase: eda (KG102_15160).
4) D-Glyceraldehyde 3-phosphate <=> 3-Phospho-D-glyceroyl phosphate. Reaction R01061 (gap), as in step 6 of reaction sequence 1.
5) 3-Phospho-D-glyceroyl phosphate <=> 3-Phospho-D-glycerate. Reaction R01512 (KG102_08500), as in step 7 of reaction sequence 1.

Further reactions:
* Acetyl-CoA => Malonyl-CoA. ATP + Acetyl-CoA + HCO3- <=> ADP + Orthophosphate + Malonyl-CoA (R00742, EC 6.4.1.2). Catalysed by acetyl-CoA/propionyl-CoA/long-chain acyl-CoA carboxylase, biotin carboxylase, biotin carboxyl carrier protein: KG102_03775.
* Propanoyl-CoA => (S)-Methylmalonyl-CoA. ATP + Propanoyl-CoA + HCO3- <=> ADP + Orthophosphate + (S)-Methylmalonyl-CoA (R01859, EC 6.4.1.3). Catalysed by acetyl-CoA/propionyl-CoA/long-chain acyl-CoA carboxylase, biotin carboxylase, biotin carboxyl carrier protein: KG102_03775; propionyl-CoA/long-chain acyl-CoA carboxylase carboxyl transferase subunit: KG102_03810.
* Acetoacetyl-CoA <=> Acetyl-CoA. 2 Acetyl-CoA <=> CoA + Acetoacetyl-CoA (R00238, EC 2.3.1.9). Catalysed by acetyl-CoA C-acetyltransferase: KG102_05120, KG102_12995, KG102_14780.
* Phosphoenolpyruvate => Oxaloacetate. Orthophosphate + Oxaloacetate <=> H2O + Phosphoenolpyruvate + CO2 (R00345, EC 4.1.1.31). Catalysed by phosphoenolpyruvate carboxylase: KG102_11395.
* D-Erythrose 4-phosphate + Glycerone phosphate => Sedoheptulose 1,7-bisphosphate. Sedoheptulose 1,7-bisphosphate <=> Glycerone phosphate + D-Erythrose 4-phosphate (R01829, EC 4.1.2.13). Catalysed by fructose-bisphosphate aldolase, class II: KG102_00795, fbaA.
* Hydrogen peroxide => Oxygen. 2 Hydrogen peroxide <=> Oxygen + 2 H2O (R00009, EC 1.11.1.6). Catalysed by catalase: KG102_07250.
* Glycine => L-Serine. 5,10-Methylenetetrahydrofolate + Glycine + H2O <=> Tetrahydrofolate + L-Serine (R00945, EC 2.1.2.1). Catalysed by glycine hydroxymethyltransferase: KG102_12790.
* (S)-Malate <=> Pyruvate. (S)-Malate + NAD+ <=> Pyruvate + CO2 + NADH + H+ (R00214, EC 1.1.1.38). Catalysed by malate dehydrogenase (oxaloacetate-decarboxylating): KG102_14160.
* Acetate => Acetyl-CoA. ATP + Acetate + CoA <=> AMP + Diphosphate + Acetyl-CoA (R00235, EC 6.2.1.1). Catalysed by acetyl-CoA synthetase: acs (KG102_05950), acs (KG102_14180).
* 10-Formyltetrahydrofolate => 5,10-Methenyltetrahydrofolate. 5,10-Methenyltetrahydrofolate + H2O <=> 10-Formyltetrahydrofolate + H+ (R01655, EC 3.5.4.9). Catalysed by methylenetetrahydrofolate dehydrogenase (NADP+) / methenyltetrahydrofolate cyclohydrolase: KG102_12785.
* 5,10-Methenyltetrahydrofolate => 5,10-Methylenetetrahydrofolate. 5,10-Methylenetetrahydrofolate + NADP+ <=> 5,10-Methenyltetrahydrofolate + NADPH (R01220, EC 1.5.1.5). Catalysed by methylenetetrahydrofolate dehydrogenase (NADP+) / methenyltetrahydrofolate cyclohydrolase: KG102_12785.
* Propanoyl-CoA => Propenoyl-CoA. Propanoyl-CoA + Oxygen <=> Propenoyl-CoA + Hydrogen peroxide (R12356, EC 1.3.3.6). Catalysed by acyl-CoA oxidase: KG102_14770.
* 3-Oxopropanoate => Acetyl-CoA. 3-Oxopropanoate + CoA + NAD+ <=> Acetyl-CoA + CO2 + NADH + H+ (R00705, EC 1.2.1.18, 1.2.1.27). Catalysed by malonate-semialdehyde dehydrogenase (acetylating) / methylmalonate-semialdehyde dehydrogenase: KG102_00290.
* 3-Oxopropanoate => Acetyl-CoA. 3-Oxopropanoate + CoA + NADP+ <=> Acetyl-CoA + CO2 + NADPH + H+ (R00706, EC 1.2.1.18). Catalysed by malonate-semialdehyde dehydrogenase (acetylating) / methylmalonate-semialdehyde dehydrogenase: KG102_00290.
* D-Ribose 5-phosphate <=> 5-Phospho-alpha-D-ribose 1-diphosphate. ATP + D-Ribose 5-phosphate <=> AMP + 5-Phospho-alpha-D-ribose 1-diphosphate (R01049, EC 2.7.6.1). Catalysed by ribose-phosphate pyrophosphokinase: KG102_03010.
* 2-Oxoglutarate <=> L-Glutamate. L-Glutamate + NADP+ + H2O <=> 2-Oxoglutarate + Ammonia + NADPH + H+ (R00248, EC 1.4.1.3). Catalysed by glutamate dehydrogenase (NAD(P)+): KG102_12170.
* Pyruvate => Acetyl-CoA. Pyruvate + CoA + NAD+ <=> Acetyl-CoA + CO2 + NADH + H+ (R00209, EC 1.2.1.104). Catalysed by pyruvate dehydrogenase E1 component: aceE (KG102_10880); dihydrolipoyl dehydrogenase: lpdA; pyruvate dehydrogenase E2 component (dihydrolipoyllysine-residue acetyltransferase): sucB (KG102_10475).
* Butanoyl-CoA => Crotonoyl-CoA. Butanoyl-CoA + FAD <=> FADH2 + Crotonoyl-CoA (R01175, EC 1.3.3.6). Catalysed by acyl-CoA oxidase: KG102_14770.
* 2-Oxoglutarate => Succinyl-CoA. 2-Oxoglutarate + CoA + NAD+ <=> Succinyl-CoA + CO2 + NADH + H+ (R08549, EC 1.2.1.105). Catalysed by dihydrolipoyl dehydrogenase: lpdA; multifunctional 2-oxoglutarate metabolism enzyme: KG102_04720.
* alpha-D-Glucose 6-phosphate <=> beta-D-Fructose 6-phosphate (R02740, EC 5.3.1.9). Catalysed by glucose-6-phosphate isomerase: pgi.
* L-Serine => Ammonia + Pyruvate. L-Serine <=> Pyruvate + Ammonia (R00220, EC 4.3.1.19). Catalysed by threonine dehydratase: KG102_03280.
* D-Gluconic acid => 6-Phospho-D-gluconate. ATP + D-Gluconic acid <=> ADP + 6-Phospho-D-gluconate (R01737, EC 2.7.1.12). Catalysed by gluconokinase: KG102_00860.

Name of this pathway: Carbon metabolism - Cellulomonas fengjieae
KEGG pathway cfen01200
Class: Pathway map

Carbon metabolism is the most basic aspect of life. This map presents an overall view of central carbon metabolism, where the number of carbons is shown for each compound denoted by a circle, excluding a cofactor (CoA, CoM, THF, or THMPT) that is replaced by an asterisk. The map contains carbon utilization pathways of glycolysis (map00010), pentose phosphate pathway (map00030), and citrate cycle (map00020), and six known carbon fixation pathways (map00710 and map00720) as well as some pathways of methane metabolism (map00680). The six carbon fixation pathways are: (1) reductive pentose phosphate cycle (Calvin cycle) in plants and cyanobacteria that perform oxygenic photosynthesis, (2) reductive citrate cycle in photosynthetic green sulfur bacteria and some chemolithoautotrophs, (3) 3-hydroxypropionate bi-cycle in photosynthetic green nonsulfur bacteria, two variants of 4-hydroxybutyrate pathways in Crenarchaeota called (4) hydroxypropionate-hydroxybutyrate cycle and (5) dicarboxylate-hydroxybutyrate cycle, and (6) reductive acetyl-CoA pathway in methanogenic bacteria.

Modules complete in this genome:
* Serine biosynthesis, glycerate-3P => serine (M00020)
* Cysteine biosynthesis, serine => cysteine (M00021)
* Citrate cycle, first carbon oxidation, oxaloacetate => 2-oxoglutarate (M00010)
* Citrate cycle, second carbon oxidation, 2-oxoglutarate => oxaloacetate (M00011)
* Glyoxylate cycle (M00012)
* Glycolysis, core module involving three-carbon compounds (M00002)
* PRPP biosynthesis, ribose-5P => PRPP (M00005)
* Glycolysis (Embden-Meyerhof pathway), glucose => pyruvate (M00001)
* Pentose phosphate pathway, non-oxidative phase, fructose-6P => ribose-5P (M00007)
* Citrate cycle (TCA cycle, Krebs cycle) (M00009)
* Glycine cleavage system (M00621)
* Phosphate acetyltransferase-acetate kinase pathway, acetyl-CoA => acetate (M00579)
* CAM (Crassulacean acid metabolism), dark (M00168)
* Pyruvate oxidation, pyruvate => acetyl-CoA (M00307)
* Methylcitrate cycle (M00982)
